Galactose metabolism in Saccharomyces cerevisiae S288C
Subsystem of Model Exported from COBRA Toolbox (hongzhonglu/yeast_GEM_multi_omics_analysis), a genome-scale metabolic model of Saccharomyces cerevisiae S288C. It holds 5 reactions and 2 genes.

reaction | equation | compartment | EC | gene rule | PMID
UTP-glucose-1-phosphate uridylyltransferase | D-glucose 1-phosphate + H+ + UTP <=> diphosphate + UDP-D-glucose | cytoplasm | - | YHL012W or UGP1 | -
ATP:D-tagatose 6-phosphotransferase | ATP + D-tagatose => ADP + H+ + D-tagatofuranose 6-phosphate | cytoplasm | - | - | -
D-tagatose 6-phosphate 4-epimerase | D-tagatofuranose 6-phosphate <=> D-fructose 6-phosphate | cytoplasm | - | - | -
a-galactosidase (stachyose) | H2O + stachyose => D-galactose + raffinose | cytoplasm | - | - | -
stachyose synthase | sucrose + stachyose => 2 raffinose | cytoplasm | - | - | -